Alternate Carbon Metabolism in Lactiplantibacillus plantarum WCFS1
Subsystem of Model Exported from COBRA Toolbox (saranicolesousa/Project), a genome-scale metabolic model of Lactiplantibacillus plantarum WCFS1. It holds 39 reactions and 59 genes.
The model file names no subsystems; reactions are grouped by the subsystem or pathway that their identifiers have in BiGG, VMH, KEGG or MetaCyc, so a group may be only a fragment of its pathway.

reaction | equation | compartment | EC | gene rule | PMID
ACNML: N Acetylneuraminate lyase | N Acetylneuraminate => N Acetyl D mannosamine + Pyruvate | cytosol | 4.1.3.3 | COBRAProtein2 [lp_3568] | -
AMANK: N acetyl D mannosamine kinase | N Acetyl D mannosamine + ATP => N Acetyl D mannosamine 6 phosphate + ADP + H | cytosol | 2.7.1.60 | COBRAProtein390 [lp_3567] | -
SBTD_L: L sorbitol dehydrogenase L sorbose producing | NAD+ + L Sorbitol => H + Nicotinamide adenine dinucleotide reduced + L Sorbose | cytosol | 1.1.1.14 | COBRAProtein24 [lp_3545] | -
SBTPD: sorbitol 6 phosphate dehydrogenase | NAD+ + D Sorbitol 6 phosphate <=> D Fructose 6 phosphate + H + Nicotinamide adenine dinucleotide reduced | cytosol | 1.1.1.140 | COBRAProtein63 [lp_3623] or COBRAProtein64 [lp_3657] | -
MAN6PI: mannose 6 phosphate isomerase | D Mannose 6 phosphate <=> D Fructose 6 phosphate | cytosol | 5.3.1.8 | COBRAProtein327 [lp_2384] | -
M1PD: mannitol 1 phosphate 5 dehydrogenase | D Mannitol 1 phosphate + NAD+ <=> D Fructose 6 phosphate + H + Nicotinamide adenine dinucleotide reduced | cytosol | 1.1.1.17 | COBRAProtein610 [lp_0233] | -
MALTATr: maltose O acetyltransferase | Acetyl CoA + Maltose => Acetyl maltose + CoA | cytosol | 2.3.1.79 | COBRAProtein77 [lp_3553] or COBRAProtein76 [lp_2878] or COBRAProtein75 [lp_2550] | -
FFSD: beta fructofuranosidase | H2O + Sucrose 6 phosphate => D Fructose + D Glucose 6 phosphate | cytosol | 3.2.1.26 | COBRAProtein130 [lp_0187] | -
HEX7: fructokinase | ATP + D Fructose => ADP + D Fructose 6 phosphate + H | cytosol | 2.7.1.1, 2.7.1.4 | COBRAProtein175 [lp_0184] or COBRAProtein176 [lp_3637] | -
PGMT: phosphoglucomutase | D Glucose 1 phosphate <=> D Glucose 6 phosphate | cytosol | 5.4.2.2, 5.4.2.5, 5.4.2.8 | COBRAProtein559 [lp_0764] | -
ADNUC: purine nucleosidase adenosine | Adenosine + H2O => Adenine + D Ribose | cytosol | 3.2.2.1, 3.2.2.7, 3.2.2.8 | COBRAProtein227 [lp_2591] or COBRAProtein226 [lp_0363] or COBRAProtein228 [lp_2825] | -
RBK: ribokinase | ATP + D Ribose => ADP + H + alpha D Ribose 5 phosphate | cytosol | 2.7.1.15 | COBRAProtein492 [lp_0500] or COBRAProtein493 [lp_2251] or COBRAProtein494 [lp_3660] | -
LACZ: lactase | H2O + Lactose => D Galactose + D Glucose | cytosol | 3.2.1.108, 3.2.1.23 | (COBRAProtein462 [lp_3484] and COBRAProtein461 [lp_3483]) or COBRAProtein422 [lp_3469] | -
URIH: pyrimidine nucleosidase uridine | H2O + Uridine => D Ribose + Uracil | cytosol | 3.2.2.3 | COBRAProtein264 [lp_3615] | -
ARAI: L arabinose isomerase | L Arabinose <=> L Ribulose | cytosol | 5.3.1.4, 5.3.1.5 | COBRAProtein274 [lp_3554] | -
RBK_L1: L ribulokinase L ribulose | ATP + L Ribulose => ADP + H + L Ribulose 5 phosphate | cytosol | 2.7.1.16 | COBRAProtein116 [lp_3556] | -
RBP4E: L ribulose phosphate 4 epimerase | L Ribulose 5 phosphate <=> D Xylulose 5 phosphate | cytosol | 5.1.3.4 | COBRAProtein168 [lp_3555] | -
GNK: gluconokinase | ATP + D Gluconate => 6 Phospho D gluconate + ADP + H | cytosol | 2.7.1.12 | COBRAProtein235 [lp_1250] | -
DDGLK: 2 dehydro 3 deoxygluconokinase | 2 Dehydro 3 deoxy D gluconate + ATP => 2 Dehydro 3 deoxy D gluconate 6 phosphate + ADP + H | cytosol | 2.7.1.178, 2.7.1.45 | COBRAProtein358 [lp_0253] | -
SUCR: alpha glucoside glucohydrolase | H2O + Sucrose => D Fructose + D Glucose | cytosol | 3.2.1.10, 3.2.1.20, 3.2.1.26, 3.2.1.48 | COBRAProtein368 [lp_3220] | -
TARTD: L tartrate dehydratase | L tartarate => H2O + Oxaloacetate | cytosol | 4.2.1.32 | COBRAProtein385 [lp_1090] and COBRAProtein384 [lp_1089] | -
TRE6PH: trehalose 6 phosphate hydrolase | H2O + alpha alpha Trehalose 6 phosphate => D Glucose 6 phosphate + D Glucose | cytosol | 3.2.1.122, 3.2.1.93 | COBRAProtein436 [lp_0263] | -
GALS3: a galactosidase melibiose | H2O + Melibiose => D Galactose + D Glucose | cytosol | 3.2.1.20, 3.2.1.22 | COBRAProtein442 [lp_3485] | -
PGLYCP: phosphoglycolate phosphatase | 2 Phosphoglycolate + H2O => Glycolate + Phosphate | cytosol | 3.1.3.18 | COBRAProtein514 [lp_3544] or COBRAProtein513 [lp_1932] or COBRAProtein512 [lp_0872] | -
PMANM: phosphomannomutase | D Mannose 1 phosphate <=> D Mannose 6 phosphate | cytosol | 5.4.2.8 | COBRAProtein559 [lp_0764] | -
DRBK: Deoxyribokinase | ATP + Deoxyribose => 2 Deoxy D ribose 5 phosphate + ADP + H | cytosol | 2.7.1.15 | COBRAProtein492 [lp_0500] or COBRAProtein493 [lp_2251] or COBRAProtein494 [lp_3660] | -
DRPA: deoxyribose phosphate aldolase | 2 Deoxy D ribose 5 phosphate => Acetaldehyde + Glyceraldehyde 3 phosphate | cytosol | 4.1.2.4 | COBRAProtein552 [lp_0497] | -
ALDD2x: aldehyde dehydrogenase acetaldehyde NAD | Acetaldehyde + H2O + NAD+ => Acetate + 2 H + Nicotinamide adenine dinucleotide reduced | cytosol | 1.2.1.3, 1.2.1.5 | COBRAProtein3 [lp_0047] | -
ALCD19: alcohol dehydrogenase glycerol | D Glyceraldehyde + H + Nicotinamide adenine dinucleotide reduced <=> Glycerol + NAD+ | cytosol | 1.1.1.21, 1.1.1.72 | COBRAProtein507 [lp_2873] or COBRAProtein506 [lp_1665] | -
GLYK: glycerol kinase | ATP + Glycerol => ADP + sn Glycerol 3 phosphate + H | cytosol | 2.7.1.30 | COBRAProtein646 [lp_0370] or COBRAProtein647 [lp_0834] | -
BGLA1: 6 phospho beta glucosidase | 6 Phospho beta D glucosyl 1 4 D glucose + H2O => D Glucose 6 phosphate + D Glucose | cytosol | - | COBRAProtein618 [lp_2778] or COBRAProtein617 [lp_2777] or COBRAProtein616 [lp_0440] or COBRAProtein619 [lp_3011] | -
AGDC: N acetylglucosamine 6 phosphate deacetylase | N Acetyl D glucosamine 6 phosphate + H2O => Acetate + D Glucosamine 6 phosphate | cytosol | 3.5.1.25 | COBRAProtein723 [lp_0562] | -
G6PDA: glucosamine 6 phosphate deaminase | D Glucosamine 6 phosphate + H2O => D Fructose 6 phosphate + Ammonium | cytosol | 3.5.99.6 | COBRAProtein229 [lp_0226] | -
FRUK: fructose 1 phosphate kinase | ATP + D Fructose 1 phosphate => ADP + D Fructose 1 6 bisphosphate + H | cytosol | 2.7.1.56 | COBRAProtein685 [lp_2096] | -
RMI: L rhamnose isomerase | L Rhamnose <=> L Rhamnulose | cytosol | 5.3.1.14 | COBRAProtein672 [lp_3593] | -
RMK: rhamnulokinase | ATP + L Rhamnulose => ADP + H + L Rhamnulose 1 phosphate | cytosol | 2.7.1.5 | COBRAProtein717 [lp_3595] | -
RMPA: Rhamnulose 1 phosphate aldolase | L Rhamnulose 1 phosphate <=> Dihydroxyacetone phosphate + L Lactaldehyde | cytosol | 4.1.2.19 | COBRAProtein10 [lp_3592] | -
ALKP: alkaline phosphatase | Dihydroxyacetone phosphate + H2O => Dihydroxyacetone + Phosphate | cytosol | 3.1.3.1, 3.1.3.2 | - | -
DHAPT: Dihydroxyacetone phosphotransferase | Dihydroxyacetone + Phosphoenolpyruvate => Dihydroxyacetone phosphate + Pyruvate | cytosol | 2.7.1.121 | (COBRAProtein5 [lp_1274] and COBRAProtein48 [lp_0170] and COBRAProtein47 [lp_0169] and COBRAProtein46 [lp_0168] and COBRAProtein4 [lp_1273]) or (COBRAProtein5 [lp_1274] and COBRAProtein48 [lp_0170] and COBRAProtein45 [lp_0166] and COBRAProtein47 [lp_0169] and COBRAProtein4 [lp_1273]) | -

Genes: COBRAProtein2, COBRAProtein3, COBRAProtein10, COBRAProtein24, COBRAProtein5, COBRAProtein48, COBRAProtein47, COBRAProtein46, COBRAProtein4, COBRAProtein45, COBRAProtein63, COBRAProtein64, COBRAProtein77, COBRAProtein76, COBRAProtein75, COBRAProtein130, COBRAProtein168, COBRAProtein175, COBRAProtein176, COBRAProtein227, COBRAProtein226, COBRAProtein228, COBRAProtein462, COBRAProtein461, COBRAProtein422, COBRAProtein229, COBRAProtein264, COBRAProtein274, COBRAProtein116, COBRAProtein327, COBRAProtein235, COBRAProtein358, COBRAProtein368, COBRAProtein385, COBRAProtein384, COBRAProtein436, COBRAProtein442, COBRAProtein514, COBRAProtein513, COBRAProtein512, COBRAProtein552, COBRAProtein559, COBRAProtein390, COBRAProtein492, COBRAProtein493, COBRAProtein494, COBRAProtein610, COBRAProtein507, COBRAProtein506, COBRAProtein618, COBRAProtein617, COBRAProtein616, COBRAProtein619, COBRAProtein646, COBRAProtein647, COBRAProtein723, COBRAProtein685, COBRAProtein717, COBRAProtein672